One subsystem of Astrocyte with PAP GSMM (SchroederLabWSU/ecMMU1868-TPS), a genome-scale metabolic model of Mus musculus: 83 reactions and 29 genes.

- ADP + H2O + 0.00221415 prot_D6RFA9 => AMP + H+ + Orthophosphate in the cytoplasm. Nucleoside diphosphatase  ADP (EC 3.1.3.2, 3.6.1.15, 3.6.1.5, 3.6.1.53, 3.6.1.9), encoded by Entpd1.
- ADP + H2O + 0.0190517 prot_Q8BFW6 => AMP + H+ + Orthophosphate in the cytoplasm. Nucleoside diphosphatase  ADP (EC 3.1.3.2, 3.6.1.15, 3.6.1.5, 3.6.1.53, 3.6.1.9), encoded by Entpd3.
- ADP + H2O + 3.07419 prot_A0A0A6YY80 => AMP + H+ + Orthophosphate in the cytoplasm. Nucleoside diphosphatase  ADP (EC 3.1.3.2, 3.6.1.15, 3.6.1.5, 3.6.1.53, 3.6.1.9), encoded by Entpd8.
- H2O + Inosine-5'-Monophosphate + 0.406093 prot_A0A494BAN2 => Inosine + Orthophosphate in the cytoplasm. 5'-nucleotidase (IMP) (EC 3.1.3.5, 3.1.3.99), encoded by Nt5c2.
- Inosine + Orthophosphate + 0.199013 prot_Q9D8C9 => Hypoxanthine + Alpha-D-Ribose 1-Phosphate in the cytoplasm. Purine-nucleoside phosphorylase (Inosine) (EC 2.4.2.1, 2.4.2.15), encoded by Pnp2.
- Hypoxanthine + 0.0741207 prot_Q9D8C9 + Alpha-D-Ribose 1-Phosphate => Inosine + Orthophosphate in the cytoplasm. Purine-nucleoside phosphorylase (Inosine) (reversible) (EC 2.4.2.1, 2.4.2.15), encoded by Pnp2.
- Inosine + Orthophosphate + 0.189553 prot_P23492 => Hypoxanthine + Alpha-D-Ribose 1-Phosphate in the cytoplasm. Purine-nucleoside phosphorylase (Inosine) (EC 2.4.2.1, 2.4.2.15), encoded by Pnp.
- Hypoxanthine + 0.0705971 prot_P23492 + Alpha-D-Ribose 1-Phosphate => Inosine + Orthophosphate in the cytoplasm. Purine-nucleoside phosphorylase (Inosine) (reversible) (EC 2.4.2.1, 2.4.2.15), encoded by Pnp.
- Adenosine [extracellular] + Inosine [cytoplasm] => Adenosine [cytoplasm] + Inosine [extracellular]. Facilitated diffusion (reversible), no gene assigned.
- Adenosine + H2O + H+ + 0.061716 prot_P03958 => Inosine + Ammonium in the cytoplasm. Adenosine deaminase (EC 3.5.4.4), encoded by Ada.
- Adenosine [cytoplasm] + Inosine [extracellular] => Adenosine [extracellular] + Inosine [cytoplasm]. Facilitated diffusion, no gene assigned.
- Adenosine [extracellular] + H2O [extracellular] + H+ [extracellular] + 0.061716 prot_P03958 [cytoplasm] => Inosine [extracellular] + Ammonium [extracellular]. Adenosine deaminase, extracellular (EC 3.5.4.4), encoded by Ada.
- 2-Deoxy-D-Ribose 1-Phosphate + Hypoxanthine + 0.0741207 prot_Q9D8C9 => Deoxyinosine + Orthophosphate in the cytoplasm. Purine-nucleoside phosphorylase (Deoxyinosine) (reversible) (EC 2.4.2.1, 2.4.2.4), encoded by Pnp2.
- Deoxyinosine + Orthophosphate + 10.5768 prot_Q9D8C9 => 2-Deoxy-D-Ribose 1-Phosphate + Hypoxanthine in the cytoplasm. Purine-nucleoside phosphorylase (Deoxyinosine) (EC 2.4.2.1, 2.4.2.4), encoded by Pnp2.
- 2-Deoxy-D-Ribose 1-Phosphate + Adenine + 0.199013 prot_Q9D8C9 => 2-Deoxyadenosine + Orthophosphate in the cytoplasm. Purine-nucleoside phosphorylase (Deoxyadenosine) (reversible) (EC 2.4.2.1), encoded by Pnp2.
- 2-Deoxyadenosine + Orthophosphate + 0.199013 prot_Q9D8C9 => 2-Deoxy-D-Ribose 1-Phosphate + Adenine in the cytoplasm. Purine-nucleoside phosphorylase (Deoxyadenosine) (EC 2.4.2.1), encoded by Pnp2.
- 2-Deoxy-D-Ribose 1-Phosphate + Adenine + 0.189553 prot_P23492 => 2-Deoxyadenosine + Orthophosphate in the cytoplasm. Purine-nucleoside phosphorylase (Deoxyadenosine) (reversible) (EC 2.4.2.1), encoded by Pnp.
- 2-Deoxyadenosine + Orthophosphate + 0.189553 prot_P23492 => 2-Deoxy-D-Ribose 1-Phosphate + Adenine in the cytoplasm. Purine-nucleoside phosphorylase (Deoxyadenosine) (EC 2.4.2.1), encoded by Pnp.
- 2-Deoxy-D-Ribose 1-Phosphate + Guanine + 0.0595781 prot_Q9D8C9 => Deoxyguanosine + Orthophosphate in the cytoplasm. Purine-nucleoside phosphorylase (Deoxyguanosine) (reversible) (EC 2.4.2.1, 2.4.2.4), encoded by Pnp2.
- Deoxyguanosine + Orthophosphate + 0.199013 prot_Q9D8C9 => 2-Deoxy-D-Ribose 1-Phosphate + Guanine in the cytoplasm. Purine-nucleoside phosphorylase (Deoxyguanosine) (EC 2.4.2.1, 2.4.2.4), encoded by Pnp2.
- 2-Deoxy-D-Ribose 1-Phosphate + Guanine + 0.0567458 prot_P23492 => Deoxyguanosine + Orthophosphate in the cytoplasm. Purine-nucleoside phosphorylase (Deoxyguanosine) (reversible) (EC 2.4.2.1, 2.4.2.4), encoded by Pnp.
- Deoxyguanosine + Orthophosphate + 0.189553 prot_P23492 => 2-Deoxy-D-Ribose 1-Phosphate + Guanine in the cytoplasm. Purine-nucleoside phosphorylase (Deoxyguanosine) (EC 2.4.2.1, 2.4.2.4), encoded by Pnp.
- 2-Deoxy-D-Ribose 1-Phosphate + Hypoxanthine + 0.0705971 prot_P23492 => Deoxyinosine + Orthophosphate in the cytoplasm. Purine-nucleoside phosphorylase (Deoxyinosine) (reversible) (EC 2.4.2.1, 2.4.2.4), encoded by Pnp.
- Deoxyinosine + Orthophosphate + 10.074 prot_P23492 => 2-Deoxy-D-Ribose 1-Phosphate + Hypoxanthine in the cytoplasm. Purine-nucleoside phosphorylase (Deoxyinosine) (EC 2.4.2.1, 2.4.2.4), encoded by Pnp.
- Guanine + H2O + H+ + 0.0207336 prot_A0A494B982 => Ammonium + Xanthine in the cytoplasm. Guanine deaminase (EC 3.5.4.3), encoded by Gda.
- H2O + NAD+ + 4.05522 prot_Q3TP30 + Xanthine => H+ + NADH + Urate in the cytoplasm. Xanthine dehydrogenase (EC 1.17.1.4), encoded by Xdh.
- Hydroxyl radical + 0.915963 prot_standard + Urate => Urate Radical + H2O in the cytoplasm. HMR 6607 (reversible), no gene assigned.
- Urate Radical + H2O + 0.915963 prot_standard => Hydroxyl radical + Urate in the cytoplasm. HMR 6607, no gene assigned.
- H2O + Oxygen + 0.538031 prot_A0A0G2JG44 + Urate => 5-Hydroxyisourate + Hydrogen Peroxide in the cytoplasm. Urate:Oxygen Oxidoreductase, encoded by Uox.
- 5-Hydroxyisourate + Hydrogen Peroxide + 0.538031 prot_A0A0G2JG44 => H2O + Oxygen + Urate in the cytoplasm. Urate:Oxygen Oxidoreductase (reversible), encoded by Uox.
- Hydrogen Peroxide + 1.83273 prot_G3UXW8 + Urate => Alloxan + 2 H+ + Urea in the cytoplasm. Peroxidase, encoded by Tpo.
- Alloxan + 2 H+ + 0.00282474 prot_G3UXW8 + Urea => Hydrogen Peroxide + Urate in the cytoplasm. Peroxidase (reversible), encoded by Tpo.
- Hydrogen Peroxide + 0.100387 prot_A0A0A6YXQ7 + Urate => Alloxan + 2 H+ + Urea in the cytoplasm. Peroxidase, encoded by Prdx6.
- Alloxan + 2 H+ + 0.000379788 prot_A0A0A6YXQ7 + Urea => Hydrogen Peroxide + Urate in the cytoplasm. Peroxidase (reversible), encoded by Prdx6.
- 5-Hydroxyisourate + H2O + 0.915963 prot_standard => Allantoin + CO2 in the cytoplasm. RE3352C, no gene assigned.
- Allantoin + CO2 + 0.915963 prot_standard => 5-Hydroxyisourate + H2O in the cytoplasm. RE3352C (reversible), no gene assigned.
- Urate Radical + L-Ascorbate + 0.915963 prot_standard => Monodehydroascorbate + Urate in the cytoplasm. RE2605C, no gene assigned.
- H2O + Oxygen + 9.82616 prot_Q3TP30 + Xanthine => Hydrogen Peroxide + Urate in the cytoplasm. Xanthine  oxidase (EC 1.17.3.2), encoded by Xdh.
- Guanine + 0.0595781 prot_Q9D8C9 + Alpha-D-Ribose 1-Phosphate => Guanosine + Orthophosphate in the cytoplasm. Purine-nucleoside phosphorylase (Guanosine) (reversible) (EC 2.4.2.1, 2.4.2.15), encoded by Pnp2.
- Guanosine + Orthophosphate + 0.159548 prot_Q9D8C9 => Guanine + Alpha-D-Ribose 1-Phosphate in the cytoplasm. Purine-nucleoside phosphorylase (Guanosine) (EC 2.4.2.1, 2.4.2.15), encoded by Pnp2.
- Guanine + 0.0567458 prot_P23492 + Alpha-D-Ribose 1-Phosphate => Guanosine + Orthophosphate in the cytoplasm. Purine-nucleoside phosphorylase (Guanosine) (reversible) (EC 2.4.2.1, 2.4.2.15), encoded by Pnp.
- Guanosine + Orthophosphate + 0.151963 prot_P23492 => Guanine + Alpha-D-Ribose 1-Phosphate in the cytoplasm. Purine-nucleoside phosphorylase (Guanosine) (EC 2.4.2.1, 2.4.2.15), encoded by Pnp.
- Adenine + H2O + H+ + 0.915963 prot_standard => Hypoxanthine + Ammonium in the cytoplasm. Adenine deaminase (EC 3.5.4.2), no gene assigned.
- H2O + Inosine-5'-Monophosphate + 2.1499 prot_A0A1W2P6J4 => Inosine + Orthophosphate in the cytoplasm. 5'-nucleotidase (IMP) (EC 3.1.3.5, 3.1.3.99), encoded by Nt5c1b.
- H2O + Inosine-5'-Monophosphate + 9.4162 prot_A3KFX0 => Inosine + Orthophosphate in the cytoplasm. 5'-nucleotidase (IMP) (EC 3.1.3.5, 3.1.3.99), encoded by Nt5c1a.
- H2O + Inosine-5'-Monophosphate + 0.0299199 prot_A0A0N4SVS9 => Inosine + Orthophosphate in the cytoplasm. 5'-nucleotidase (IMP) (EC 3.1.3.5, 3.1.3.99), encoded by Nt5c3.
- H2O + Inosine-5'-Monophosphate + 14.7833 prot_Q61503 => Inosine + Orthophosphate in the cytoplasm. 5'-nucleotidase (IMP) (EC 3.1.3.5, 3.1.3.99), encoded by Nt5e.
- AMP [lysosome] + H2O [lysosome] + 0.0254192 prot_A0A5F8MPS7 [cytoplasm] => Adenosine [lysosome] + Orthophosphate [lysosome]. 5'-nucleotidase (AMP), lysosome (EC 3.1.3.5), encoded by Acp2.
- AMP [lysosome] + H2O [lysosome] + 10.1197 prot_Q8CE08 [cytoplasm] => Adenosine [lysosome] + Orthophosphate [lysosome]. 5'-nucleotidase (AMP), lysosome (EC 3.1.3.5), encoded by Acp3.
- AMP [lysosome] + H2O [lysosome] + 0.0244081 prot_Q8BP40 [cytoplasm] => Adenosine [lysosome] + Orthophosphate [lysosome]. 5'-nucleotidase (AMP), lysosome (EC 3.1.3.5), encoded by Acp6.
- AMP [lysosome] + H2O [lysosome] + 0.0188638 prot_Q05117 [cytoplasm] => Adenosine [lysosome] + Orthophosphate [lysosome]. 5'-nucleotidase (AMP), lysosome (EC 3.1.3.5), encoded by Acp5.
- Guanosine-5'-Monophosphate [lysosome] + H2O [lysosome] + 0.0254192 prot_A0A5F8MPS7 [cytoplasm] => Guanosine [lysosome] + Orthophosphate [lysosome]. 5'-nucleotidase (GMP), lysosome (EC 3.1.3.5), encoded by Acp2.
- Guanosine-5'-Monophosphate [lysosome] + H2O [lysosome] + 10.1197 prot_Q8CE08 [cytoplasm] => Guanosine [lysosome] + Orthophosphate [lysosome]. 5'-nucleotidase (GMP), lysosome (EC 3.1.3.5), encoded by Acp3.
- Guanosine-5'-Monophosphate [lysosome] + H2O [lysosome] + 0.0244081 prot_Q8BP40 [cytoplasm] => Guanosine [lysosome] + Orthophosphate [lysosome]. 5'-nucleotidase (GMP), lysosome (EC 3.1.3.5), encoded by Acp6.
- Guanosine-5'-Monophosphate [lysosome] + H2O [lysosome] + 0.0188638 prot_Q05117 [cytoplasm] => Guanosine [lysosome] + Orthophosphate [lysosome]. 5'-nucleotidase (GMP), lysosome (EC 3.1.3.5), encoded by Acp5.
- GTP + H2O + 0.0135468 prot_Q60I30 => Guanosine-5'-Monophosphate + H+ + Diphosphate in the cytoplasm. Nucleoside triphosphate pyrophosphorylase (gtp) (EC 3.6.1.-, 3.6.1.8, 3.6.1.9), encoded by Itpa.
- H2O [peroxisome] + Hypoxanthine [peroxisome] + Oxygen [peroxisome] + 3.07571 prot_Q3TP30 [cytoplasm] => Hydrogen Peroxide [peroxisome] + Xanthine [peroxisome]. Xanthine oxidase (EC 1.17.3.2), encoded by Xdh.
- H2O [peroxisome] + NAD+ [peroxisome] + 4.05522 prot_Q3TP30 [cytoplasm] + Xanthine [peroxisome] => H+ [peroxisome] + NADH [peroxisome] + Urate [peroxisome]. Xanthine dehydrogenase, peroxisomal (EC 1.17.1.4), encoded by Xdh.
- H2O [peroxisome] + Oxygen [peroxisome] + 9.82616 prot_Q3TP30 [cytoplasm] + Xanthine [peroxisome] => Hydrogen Peroxide [peroxisome] + Urate [peroxisome]. Xanthine  oxidase,peroxisomal (EC 1.17.3.2), encoded by Xdh.
- H2O [peroxisome] + Diphosphate [peroxisome] + 0.000206677 prot_A0A1B0GR58 [cytoplasm] => H+ [peroxisome] + 2 Orthophosphate [peroxisome]. Pyrophosphate phosphohydrolase EC:3.6.1.1, encoded by Lhpp.
- H2O [peroxisome] + Diphosphate [peroxisome] + 0.00168323 prot_Q91VM9 [cytoplasm] => H+ [peroxisome] + 2 Orthophosphate [peroxisome]. Pyrophosphate phosphohydrolase EC:3.6.1.1, encoded by Ppa2.
- H2O [peroxisome] + Diphosphate [peroxisome] + 0.00144263 prot_Q9D819 [cytoplasm] => H+ [peroxisome] + 2 Orthophosphate [peroxisome]. Pyrophosphate phosphohydrolase EC:3.6.1.1, encoded by Ppa1.
- AMP [mitochondrion] + H2O [mitochondrion] + 0.22183 prot_A0A494BAN2 [cytoplasm] => Adenosine [mitochondrion] + Orthophosphate [mitochondrion]. Adenosine 5-monophosphate phosphohydrolase Purine metabolism EC:3.1.3.5, encoded by Nt5c2.
- AMP [mitochondrion] + H2O [mitochondrion] + 9.4162 prot_A3KFX0 [cytoplasm] => Adenosine [mitochondrion] + Orthophosphate [mitochondrion]. Adenosine 5-monophosphate phosphohydrolase Purine metabolism EC:3.1.3.5, encoded by Nt5c1a.
- AMP [mitochondrion] + H2O [mitochondrion] + 0.0233108 prot_A0A0N4SVS9 [cytoplasm] => Adenosine [mitochondrion] + Orthophosphate [mitochondrion]. Adenosine 5-monophosphate phosphohydrolase Purine metabolism EC:3.1.3.5, encoded by Nt5c3.
- AMP [mitochondrion] + H2O [mitochondrion] + 3.5619 prot_Q9JM14 [cytoplasm] => Adenosine [mitochondrion] + Orthophosphate [mitochondrion]. Adenosine 5-monophosphate phosphohydrolase Purine metabolism EC:3.1.3.5, encoded by Nt5c.
- AMP [mitochondrion] + H2O [mitochondrion] + 14.7833 prot_Q61503 [cytoplasm] => Adenosine [mitochondrion] + Orthophosphate [mitochondrion]. Adenosine 5-monophosphate phosphohydrolase Purine metabolism EC:3.1.3.5, encoded by Nt5e.
- AMP [mitochondrion] + H2O [mitochondrion] + 2.17329 prot_A0A1W2P6J4 [cytoplasm] => Adenosine [mitochondrion] + Orthophosphate [mitochondrion]. Adenosine 5-monophosphate phosphohydrolase Purine metabolism EC:3.1.3.5, encoded by Nt5c1b.
- AMP [mitochondrion] + H2O [mitochondrion] + 3.2576 prot_Q8VCE6 [cytoplasm] => Adenosine [mitochondrion] + Orthophosphate [mitochondrion]. Adenosine 5-monophosphate phosphohydrolase Purine metabolism EC:3.1.3.5, encoded by Nt5m.
- AMP [extracellular] + Diphosphate [extracellular] + 39.8645 prot_A0A1D5RM31 [cytoplasm] + 166.287 prot_Q99KF5 [cytoplasm] => Adenine [extracellular] + 5-Phospho-Alpha-D-Ribose 1-Diphosphate [extracellular]. AMP:pyrophosphate phosphoribosyltransferase Purine metabolism EC:2.4.2.7 (EC 2.4.2.8), encoded by Hprt1 and Aprt.
- Adenine [extracellular] + 0.653778 prot_A0A1D5RM31 [cytoplasm] + 2.72711 prot_Q99KF5 [cytoplasm] + 5-Phospho-Alpha-D-Ribose 1-Diphosphate [extracellular] => AMP [extracellular] + Diphosphate [extracellular]. AMP:pyrophosphate phosphoribosyltransferase Purine metabolism EC:2.4.2.7 (reversible) (EC 2.4.2.8), encoded by Hprt1 and Aprt.
- AMP [peroxisome] + ATP [cytoplasm] + 4.34468 prot_O70579 [cytoplasm] => AMP [cytoplasm] + ATP [peroxisome]. Mitochondrial Carrier (MC) TCDB:2.A.29.20.1, encoded by Slc25a17.
- AMP [cytoplasm] + ATP [peroxisome] + 4.34468 prot_O70579 [cytoplasm] => AMP [peroxisome] + ATP [cytoplasm]. Mitochondrial Carrier (MC) TCDB:2.A.29.20.1 (reversible), encoded by Slc25a17.
- ATP [cytoplasm] + Orthophosphate [mitochondrion] => ATP [mitochondrion] + Orthophosphate [cytoplasm]. Facilitated diffusion, no gene assigned.
- ADP [lysosome] + ATP [cytoplasm] => ADP [cytoplasm] + ATP [lysosome]. Postulated Transport Reaction, no gene assigned.
- ADP [cytoplasm] + ATP [peroxisome] => ADP [peroxisome] + ATP [cytoplasm]. Utilized transport (EC 2.7.4.6), no gene assigned.
- ADP [peroxisome] + ATP [cytoplasm] => ADP [cytoplasm] + ATP [peroxisome]. Utilized transport (reversible) (EC 2.7.4.6), no gene assigned.
- H2O [extracellular] + Iinosine-5'-Triphosphate [extracellular] + 0.00221415 prot_D6RFA9 [cytoplasm] => H+ [extracellular] + Inosine-5'-Diphosphate [extracellular] + Orthophosphate [extracellular]. ITP Diphosphohydrolase, encoded by Entpd1.
- H+ [extracellular] + Inosine-5'-Diphosphate [extracellular] + Orthophosphate [extracellular] + 0.00221415 prot_D6RFA9 [cytoplasm] => H2O [extracellular] + Iinosine-5'-Triphosphate [extracellular]. ITP Diphosphohydrolase (reversible), encoded by Entpd1.
- H2O [extracellular] + Iinosine-5'-Triphosphate [extracellular] + 0.0190517 prot_Q8BFW6 [cytoplasm] => H+ [extracellular] + Inosine-5'-Diphosphate [extracellular] + Orthophosphate [extracellular]. ITP Diphosphohydrolase, encoded by Entpd3.
- H+ [extracellular] + Inosine-5'-Diphosphate [extracellular] + Orthophosphate [extracellular] + 0.0190517 prot_Q8BFW6 [cytoplasm] => H2O [extracellular] + Iinosine-5'-Triphosphate [extracellular]. ITP Diphosphohydrolase (reversible), encoded by Entpd3.
- H2O [extracellular] + Iinosine-5'-Triphosphate [extracellular] + 0.00356428 prot_A0A0A6YY80 [cytoplasm] => H+ [extracellular] + Inosine-5'-Diphosphate [extracellular] + Orthophosphate [extracellular]. ITP Diphosphohydrolase, encoded by Entpd8.
- H+ [extracellular] + Inosine-5'-Diphosphate [extracellular] + Orthophosphate [extracellular] + 2.76002 prot_A0A0A6YY80 [cytoplasm] => H2O [extracellular] + Iinosine-5'-Triphosphate [extracellular]. ITP Diphosphohydrolase (reversible), encoded by Entpd8.

Genes: Ada, Gda, Uox, Entpd1, Entpd3, Entpd8, Nt5c2, Nt5c1b, Nt5c1a, Nt5c3, Nt5e, Acp2, Acp3, Acp6, Acp5, Itpa, Pnp2, Pnp, Tpo, Prdx6, Xdh, Lhpp, Ppa2, Ppa1, Nt5c, Nt5m, Hprt1, Aprt, Slc25a17

Subsystem: Purine catabolism